Organism: Saccharomyces cerevisiae S288C
Source: YMDB

Proteins:
Phosphatidylethanolamine N-methyltransferase (PEM1, YGR157W, P05374); Methylene-fatty-acyl-phospholipid synthase (OPI3, YJR073C, P05375)

Metabolites:
S-Adenosylhomocysteine; S-Adenosylmethionine; S-Adenosyl-L-methionine; hydron; PC(16:1(9Z)/16:1(9Z)); PE(16:1(9Z)/16:1(9Z)); PE-NMe2(16:1(9Z)/16:1(9Z)); PE-NMe(16:1(9Z)/16:1(9Z))

Reactions of these enzymes among the pathway's metabolites:
1. PE(16:1(9Z)/16:1(9Z)) + S-Adenosyl-L-methionine => PE-NMe(16:1(9Z)/16:1(9Z)) + hydron + S-Adenosylhomocysteine; enzyme: Phosphatidylethanolamine N-methyltransferase (PEM1)
2. PE-NMe(16:1(9Z)/16:1(9Z)) + S-Adenosylmethionine => PE-NMe2(16:1(9Z)/16:1(9Z)) + S-Adenosylhomocysteine + Hydrogen Ion; enzyme: Methylene-fatty-acyl-phospholipid synthase (OPI3)
3. PE-NMe2(16:1(9Z)/16:1(9Z)) + S-Adenosylmethionine => S-Adenosylhomocysteine + Hydrogen Ion + PC(16:1(9Z)/16:1(9Z)); enzyme: Methylene-fatty-acyl-phospholipid synthase (OPI3)
4. PE(16:1(9Z)/16:1(9Z)) + S-Adenosylmethionine => PE-NMe(16:1(9Z)/16:1(9Z)) + Hydrogen Ion + S-Adenosylhomocysteine; enzyme: Phosphatidylethanolamine N-methyltransferase (PEM1)

Pathway: Phosphatidylcholine biosynthesis PC(16:1(9Z)/16:1(9Z)) (PW002868)